Drug metabolism - other enzymes in an organism or community that the file does not name
Subsystem of FNEB6-bin-6 (celawson87/reverseEcology), a genome-scale metabolic model of an organism or community that the file does not name. It holds 3 reactions and 5 genes.
The model file names no subsystems; reactions are grouped by the subsystem or pathway that their identifiers have in BiGG, VMH, KEGG or MetaCyc, so a group may be only a fragment of its pathway.

1. 5,6-dihydro-5-fluorouracil amidohydrolase, EC 3.5.2.2
   H2O + 5-Fluorodihydrouracil <-> H+ + 2-Fluoro-3-ureidopropionic acid  (cytosol)
   Genes: FNEB6-bin-6_CDS_8851 or FNEB6-bin-6_CDS_4834 or FNEB6-bin-6_CDS_5191

2. 5 fluorouridine monophosphate diphosphate phospho alpha D ribosyl transferase, EC 2.4.2.10
   PRPP + 5-FU <-> PPi + 5-Fluorouridine monophosphate  (cytosol)
   Genes: FNEB6-bin-6_CDS_5150

3. 5'-deoxy-5-fluorocytidine aminohydrolase, EC 3.5.4.5
   H2O + H+ + 5'-Deoxy-5-fluorocytidine <-> NH3 + Doxifluridine  (cytosol)
   Genes: FNEB6-bin-6_CDS_5862

Genes: FNEB6-bin-6_CDS_8851, FNEB6-bin-6_CDS_4834, FNEB6-bin-6_CDS_5191, FNEB6-bin-6_CDS_5150, FNEB6-bin-6_CDS_5862